One subsystem of Mus musculus (SchroederLabWSU/ecMMU1868-TPS), a genome-scale metabolic model of Mus musculus: 12 reactions and 3 genes.

- H2O [mitochondrion] + Itaconyl Coenzyme A [mitochondrion] + 0.910841 prot_standard [cytoplasm] => (3S)-Citramalyl Coenzyme A [mitochondrion]. L-Citramalyl-CoA hydro-lyase, mitochondrial (EC 4.2.1.56), no gene assigned.
- (3S)-Citramalyl Coenzyme A [mitochondrion] + 0.910841 prot_standard [cytoplasm] => H2O [mitochondrion] + Itaconyl Coenzyme A [mitochondrion]. L-Citramalyl-CoA hydro-lyase, mitochondrial (reversible) (EC 4.2.1.56), no gene assigned.
- GDP [mitochondrion] + Itaconyl Coenzyme A [mitochondrion] + Orthophosphate [mitochondrion] + 0.242562 prot_C6EQH3 [cytoplasm] + 0.195834 prot_Q9WUM5 [cytoplasm] => CoA [mitochondrion] + GTP [mitochondrion] + Itaconic Acid [mitochondrion]. Itaconate--CoA ligase (GDP-forming), mitochondrial (reversible) (EC 6.2.1.4), encoded by Suclg1 and Suclg2.
- CoA [mitochondrion] + GTP [mitochondrion] + Itaconic Acid [mitochondrion] + 0.127094 prot_C6EQH3 [cytoplasm] + 0.10261 prot_Q9WUM5 [cytoplasm] => GDP [mitochondrion] + Itaconyl Coenzyme A [mitochondrion] + Orthophosphate [mitochondrion]. Itaconate--CoA ligase (GDP-forming), mitochondrial (EC 6.2.1.4), encoded by Suclg1 and Suclg2.
- GDP [mitochondrion] + Mesaconyl Coenzyme A [mitochondrion] + Orthophosphate [mitochondrion] + 0.242562 prot_C6EQH3 [cytoplasm] + 0.195834 prot_Q9WUM5 [cytoplasm] => CoA [mitochondrion] + GTP [mitochondrion] + Mesaconate [mitochondrion]. Mesaconate--CoA ligase (GDP-forming) (reversible), encoded by Suclg1 and Suclg2.
- CoA [mitochondrion] + GTP [mitochondrion] + Mesaconate [mitochondrion] + 0.00349754 prot_C6EQH3 [cytoplasm] + 0.00282376 prot_Q9WUM5 [cytoplasm] => GDP [mitochondrion] + Mesaconyl Coenzyme A [mitochondrion] + Orthophosphate [mitochondrion]. Mesaconate--CoA ligase (GDP-forming), encoded by Suclg1 and Suclg2.
- H2O [mitochondrion] + Mesaconyl Coenzyme A [mitochondrion] + 0.910841 prot_standard [cytoplasm] => Acetyl Coenzyme A [mitochondrion] + Pyruvate [mitochondrion]. Mesaconyl-CoA pyruvate-lyase, no gene assigned.
- H2O [mitochondrion] + Mesaconyl Coenzyme A [mitochondrion] + 0.910841 prot_standard [cytoplasm] => (3S)-Citramalyl Coenzyme A [mitochondrion]. Methylglutaconase, mitochondrial (reversible), no gene assigned.
- (3S)-Citramalyl Coenzyme A [mitochondrion] + 0.910841 prot_standard [cytoplasm] => Acetyl Coenzyme A [mitochondrion] + Pyruvate [mitochondrion]. L-Citramalyl-CoA pyruvate-lyase (EC 4.1.3.25), no gene assigned.
- (3S)-Citramalyl Coenzyme A [mitochondrion] + 0.910841 prot_standard [cytoplasm] => H2O [mitochondrion] + Mesaconyl Coenzyme A [mitochondrion]. Methylglutaconase, mitochondrial, no gene assigned.
- ATP [mitochondrion] + CoA [mitochondrion] + Mesaconate [mitochondrion] + 0.0105268 prot_Q9CTE2 [cytoplasm] + 0.0358681 prot_Q9WUM5 [cytoplasm] => ADP [mitochondrion] + Mesaconyl Coenzyme A [mitochondrion] + Orthophosphate [mitochondrion]. Mesaconate--CoA ligase (ADP-forming), mitochondrial, encoded by Suclg1 and Sucla2.
- ATP [mitochondrion] + CoA [mitochondrion] + Itaconic Acid [mitochondrion] + 0.0105268 prot_Q9CTE2 [cytoplasm] + 0.0358681 prot_Q9WUM5 [cytoplasm] => ADP [mitochondrion] + Itaconyl Coenzyme A [mitochondrion] + Orthophosphate [mitochondrion]. Itaconate  CoA ligase  ADP forming   mitochondrial (EC 6.2.1.5), encoded by Suclg1 and Sucla2.

Subsystem: C5-branched dibasic acid metabolism